One subsystem of 486.36 (emmamglass/PATHGENN), a genome-scale metabolic model of Neisseria lactamica: 11 reactions and 13 genes.
The model file names no subsystems; reactions are grouped by the subsystem or pathway that their identifiers have in BiGG, VMH, KEGG or MetaCyc, so a group may be only a fragment of its pathway.
The model names genes by KEGG entries, such as nla:NLA_4010. These are probably homologs, not this organism's own genes.

reaction | equation | compartment | EC | gene rule | PMID
(R)-S-Lactoylglutathione methylglyoxal-lyase (isomerizing) | (R)-S-Lactoylglutathione <-> GSH + 2-Oxopropanal | cytosol | 4.4.1.5 | nla:NLA_4010 | -
Glyoxalase Ii | H2O + (R)-S-Lactoylglutathione <-> GSH + H+ + D-Lactate | cytosol | 3.1.2.6 | nme:NMB2049 or nla:NLA_19390 | -
D-Lactate Dehydrogenase | D-Lactate + NAD <-> NADH + Pyruvate + H+ | cytosol | 1.1.1.28 | nla:NLA_12360 or nla:NLA_5960 | -
Aldehyde Dehydrogenase | H2O + NAD + 2-Oxopropanal <-> NADH + Pyruvate + 2 H+ | cytosol | 1.2.1.22, 1.2.1.23, 1.2.1.3 | nmz:NMBNZ0533_0356 | -
ATP:pyruvate, water phosphotransferase | H2O + ATP + Pyruvate -> Phosphate + AMP + Phosphoenolpyruvate + 3 H+ | cytosol | 2.7.9.2 | nla:NLA_16160 | -
Phosphoenolpyruvate Carboxylase | Phosphoenolpyruvate + H2O + CO2 <-> Phosphate + Oxaloacetate + H+ | cytosol | 4.1.1.31 | nla:NLA_2620 | -
(S)-Malate:(acceptor) oxidoreductase | FAD + L-Malate <-> FADH2 + Oxaloacetate | cytosol | 1.1.5.4 | nla:NLA_2270 or acti:UA75_05545 | -
NTP:pyruvate O2-phosphotransferase | NTP + Pyruvate <-> NDP + Phosphoenolpyruvate + H+ | cytosol | 2.7.1.40 | nmw:NMAA_1882 | -
Malate Dehydrogenase (Oxaloacetate Decarboxylating) (Nadp+) | NADP + L-Malate <-> NADPH + CO2 + Pyruvate | cytosol | 1.1.1.40 | nla:NLA_15710 | -
L-Lactate Dehydrogenase (Ferricytochrome) | 2 Cytochrome c3+ + L-Lactate <-> Pyruvate + 2 H+ + 2 Cytochrome c2+ | cytosol | 1.1.2.3 | nla:NLA_12230 | -
(S)-lactaldehyde:NAD+ oxidoreductase | L-Lactaldehyde + H2O + NAD <-> L-Lactate + NADH + 2 H+ | cytosol | 1.2.1.-, 1.2.1.21, 1.2.1.22 | nmz:NMBNZ0533_0356 | -

Genes: nla:NLA_2620, nla:NLA_4010, nla:NLA_12360, nla:NLA_5960, nla:NLA_2270, acti:UA75_05545, nmz:NMBNZ0533_0356, nla:NLA_16160, nla:NLA_15710, nme:NMB2049, nla:NLA_19390, nmw:NMAA_1882, nla:NLA_12230

Subsystem: Pyruvate metabolism